C5-Branched dibasic acid metabolism in Salmonella enterica subsp. enterica serovar Typhi str. CT18
Subsystem of Path2Models BMID000000141741, a genome-scale metabolic model of Salmonella enterica subsp. enterica serovar Typhi str. CT18. It holds 5 reactions and 17 genes.
The model assigns no subsystems; reactions are grouped by the KEGG pathway of their KEGG reaction, so a group may be only a fragment of its pathway. Arrows are two-way because the pipeline did not curate directions.

1. R03898, EC 4.2.1.35
   H2O + citraconate(2-) <=> D-erythro-3-methylmalate(2-)  (intracellular)
   Genes: STY0129 or STY0130

2. (2R,3S)-3-methylmalate:NAD+ oxidoreductase, EC 1.1.1.85, 1.1.1.n5
   NADH(2-) + CO(2) + 2-oxobutanoate <=> D-erythro-3-methylmalate(2-) + NAD(+)  (intracellular)
   Genes: STY0131

3. (R)-2-Methylmalate hydro-lyase, EC 4.2.1.35
   H2O + citraconate(2-) <=> D-citramalate(2-)  (intracellular)
   Genes: STY0129 or STY0130

4. pyruvate:pyruvate acetaldehydetransferase (decarboxylating), EC 2.2.1.6, 4.1.3.18
   H(+) + 2 pyruvate <=> CO(2) + 2-acetyllactate  (intracellular)
   Genes: STY0135 or STY0136 or STY3655 or STY3656 or STY3986 or STY3987 or MetaCyc_GH9O_146_MONOMER or MetaCyc_GH9O_147_MONOMER or MetaCyc_GH9O_4707_MONOMER or MetaCyc_GH9O_4708_MONOMER or MetaCyc_GH9O_4836_MONOMER or MetaCyc_GH9O_4837_MONOMER

5. Itaconate:CoA ligase (ADP-forming), EC 6.2.1.5
   CoA + itaconate(2-) + ATP <=> itaconyl-CoA(5-) + ADP + phosphate  (intracellular)
   Genes: STY0781 or STY0782

Genes: STY0129, STY0130, STY0131, STY0135, STY0136, STY3655, STY3656, STY3986, STY3987, MetaCyc_GH9O_146_MONOMER, MetaCyc_GH9O_147_MONOMER, MetaCyc_GH9O_4707_MONOMER, MetaCyc_GH9O_4708_MONOMER, MetaCyc_GH9O_4836_MONOMER, MetaCyc_GH9O_4837_MONOMER, STY0781, STY0782